odd iso-branched-chain fatty acid biosynthesis in an organism or community that the file does not name
Subsystem of L_lactis_310 (DriesClose/Validation-PaRMMoSaHN), a genome-scale metabolic model of an organism or community that the file does not name. It holds 59 reactions and 12 genes.

1. L-Leucine:2-oxoglutarate aminotransferase (rxn00806_c0), EC 2.6.1.42
   2-Oxoglutarate + L-Leucine <-> L-Glutamate + 4MOP  (cytosol)
   Genes: MAHDIM_07335
   KEGG R01090; MetaNetX MNXR96229

2. L-Valine:2-oxoglutarate aminotransferase (rxn00903_c0), EC 2.6.1.42
   2-Oxoglutarate + L-Valine <-> L-Glutamate + 3-Methyl-2-oxobutanoate  (cytosol)
   Genes: MAHDIM_07335
   KEGG R01214; MetaNetX MNXR96230

3. L-Isoleucine:2-oxoglutarate aminotransferase (rxn01575_c0), EC 2.6.1.42
   2-Oxoglutarate + L-Isoleucine <-> L-Glutamate + 3MOP  (cytosol)
   Genes: MAHDIM_07335
   KEGG R02199; MetaNetX MNXR96228

4. (S)-3-methyl-2-oxopentanoate:NAD+ 2-oxidoreductase (CoA-methylbutanoylating) (rxn02269_c0), EC 1.2.1.25
   NAD + CoA + 3MOP -> CO2 + NADH + 2-Methylbutyryl-CoA  (cytosol)
   Genes: MAHDIM_00660 and MAHDIM_00665
   MetaNetX MNXR102174

5. 3-methyl-2-oxobutanoate:NAD+ oxidoreductase (CoA-mehtylpropanoylating) (rxn00899_c0), EC 1.2.1.25
   NAD + CoA + 3-Methyl-2-oxobutanoate -> CO2 + NADH + Isobutyryl-CoA  (cytosol)
   Genes: MAHDIM_00660 and MAHDIM_00665
   KEGG R01210; MetaNetX MNXR102173

6. 4-methyl-2-oxopentanoate:NAD+ oxidoreductase (CoA-mehtylpropanoylating) (rxn01207_c0), EC 1.2.1.25
   NAD + CoA + 4MOP -> CO2 + NADH + Isovaleryl-CoA  (cytosol)
   Genes: MAHDIM_00660 and MAHDIM_00665
   KEGG R01651; MetaNetX MNXR102172

7. Dodecanoyl-[acyl-carrier protein]:malonyl-CoA C-acyltransferase(decarboxylating, oxoacyl- and enoyl-reducing) (rxn05324_c0), EC 1.3.1.9
   H+ + NADH + (2E)-Dodecenoyl-[acp] -> NAD + Dodecanoyl-ACP  (cytosol)
   Genes: MAHDIM_03195 or MAHDIM_04390
   KEGG R04724; MetaNetX MNXR109080

8. dodecanoyl-[acyl-carrier-protein]:malonyl-[acyl-carrier-protein] C-acyltransferase (decarboxylating) (rxn05345_c0), EC 2.3.1.180
   H+ + Dodecanoyl-ACP + Malonyl-acyl-carrierprotein- -> CO2 + 3-oxotetradecanoyl-acp + ACP  (cytosol)
   Genes: MAHDIM_04390 or MAHDIM_04605 or MAHDIM_04625
   KEGG R04726; MetaNetX MNXR109082

9. Dodecanoyl-[acyl-carrier-protein] hydrolase (rxn06556_c0), EC 3.1.2.21
   H2O + Dodecanoyl-ACP -> H+ + ACP + ddca  (cytosol)
   Genes: MAHDIM_00285 or MAHDIM_04885 or MAHDIM_05000
   KEGG R04014; MetaNetX MNXR108591

10. (3R)-3-Hydroxybutanoyl-[acyl-carrier-protein] hydro-lyase (rxn05329_c0), EC 4.2.1.59, 4.2.1.58, 4.2.1.60, 4.2.1.61
   (R)-3-Hydroxybutanoyl-[acyl-carrier protein] -> H2O + But-2-enoyl-[acyl-carrier protein]  (cytosol)
   Genes: MAHDIM_03190 or MAHDIM_04635
   KEGG R04428; MetaNetX MNXR94886

11. Butyryl-[acyl-carrier protein]:malonyl-CoA C-acyltransferase(decarboxylating, oxoacyl- and enoyl-reducing) (rxn05322_c0), EC 1.3.1.9
   H+ + NADH + But-2-enoyl-[acyl-carrier protein] -> NAD + Butyryl-ACP  (cytosol)
   Genes: MAHDIM_03195 or MAHDIM_04390
   KEGG R04429; MetaNetX MNXR108883

12. butyryl-[acyl-carrier protein]:malonyl-[acyl-carrier-protein] C-acyltransferase (decarboxylating) (rxn05346_c0), EC 2.3.1.180
   H+ + Butyryl-ACP + Malonyl-acyl-carrierprotein- -> CO2 + 3-Oxohexanoyl-[acp] + ACP  (cytosol)
   Genes: MAHDIM_04390 or MAHDIM_04605 or MAHDIM_04625
   KEGG R04952; MetaNetX MNXR109245

13. Butyryl-[acyl-carrier protein]:malonyl-CoA C-acyltransferase(decarboxylating, oxoacyl- and enoyl-reducing and thioester-hydrolysing) (rxn05353_c0), EC 1.3.1.39, 1.3.1.10
   H+ + NADPH + But-2-enoyl-[acyl-carrier protein] -> NADP + Butyryl-ACP  (cytosol)
   Genes: MAHDIM_03195
   KEGG R04430; MetaNetX MNXR108884

14. 3-hydroxyacyl-[acyl-carrier-protein] dehydratase (n-C4:0) (rxn07981_c0), EC 4.2.1.59, 4.2.1.58, 4.2.1.60, 4.2.1.61
   (R)-3-Hydroxyacyl-[acyl-carrier protein] <-> H2O + But-2-enoyl-[acyl-carrier protein]  (cytosol)
   Genes: MAHDIM_03190 or MAHDIM_04635

15. (3R)-3-Hydroxybutanoyl-[acyl-carrier-protein] hydro-lyase (rxn05330_c0), EC 4.2.1.59, 4.2.1.58, 4.2.1.60, 4.2.1.61
   D-3-Hydroxyhexanoyl-[acp] <-> H2O + (2E)-Hexenoyl-[acp]  (cytosol)
   Genes: MAHDIM_03190 or MAHDIM_04390 or MAHDIM_04635
   KEGG R04954; MetaNetX MNXR94887

16. Hexanoyl-[acyl-carrier protein]:malonyl-CoA C-acyltransferase(decarboxylating, oxoacyl- and enoyl-reducing) (rxn05326_c0), EC 1.3.1.9
   H+ + NADH + (2E)-Hexenoyl-[acp] -> NAD + Hexanoyl-ACP  (cytosol)
   Genes: MAHDIM_03195 or MAHDIM_04390
   KEGG R04955; MetaNetX MNXR109246

17. hexanoyl-[acyl-carrier protein]:malonyl-[acyl-carrier-protein] C-acyltransferase (decarboxylating) (rxn05350_c0), EC 2.3.1.180
   H+ + Hexanoyl-ACP + Malonyl-acyl-carrierprotein- -> CO2 + 3-oxooctanoyl-acp + ACP  (cytosol)
   Genes: MAHDIM_04390 or MAHDIM_04605 or MAHDIM_04625
   KEGG R04957; MetaNetX MNXR109248

18. Hexanoyl-[acyl-carrier protein]:oxoacyl- and enoyl-reducing and thioester-hydrolysing) (rxn05357_c0), EC 1.3.1.10, 1.3.1.104, 1.3.1.39
   H+ + NADPH + (2E)-Hexenoyl-[acp] -> NADP + Hexanoyl-ACP  (cytosol)
   Genes: MAHDIM_03195 or MAHDIM_04390
   KEGG R04956; MetaNetX MNXR109247

19. (3R)-3-Hydroxypalmitoyl-[acyl-carrier-protein] hydro-lyase (rxn05332_c0), EC 4.2.1.59, 4.2.1.58, 4.2.1.60, 4.2.1.61
   R-3-hydroxypalmitoyl-acyl-carrierprotein- <-> H2O + (2E)-Hexadecenoyl-[acp]  (cytosol)
   Genes: MAHDIM_03190 or MAHDIM_04390 or MAHDIM_04635
   KEGG R04544; MetaNetX MNXR94881

20. Hexadecanoyl-[acyl-carrier protein]:malonyl-CoA C-acyltransferase(decarboxylating, oxoacyl- and enoyl-reducing) (rxn05328_c0), EC 1.3.1.9
   H+ + NADH + (2E)-Hexadecenoyl-[acp] -> NAD + hexadecanoyl-acp  (cytosol)
   Genes: MAHDIM_03195 or MAHDIM_04390
   KEGG R04969; MetaNetX MNXR109258

21. Hexadecanoyl-[acyl-carrier protein:malonyl-CoA C-acyltransferase(decarboxylating, oxoacyl- and enoyl-reducing and thioester-hydrolysing) (rxn05354_c0), EC 1.3.1.39, 1.3.1.10
   H+ + NADPH + (2E)-Hexadecenoyl-[acp] -> NADP + hexadecanoyl-acp  (cytosol)
   Genes: MAHDIM_03195 or MAHDIM_04390
   KEGG R04970; MetaNetX MNXR109259

22. trans hexadecenoyl-[acp] reductase (rxn08392_c0), EC 1.3.1.9
   H+ + NADH + (2E)-Hexadecenoyl-[acp] -> NAD + Palmitoyl-ACP  (cytosol)
   Genes: MAHDIM_03195

23. trans hexadecenoyl-[acp] reductase (NADPH, B-specific) (rxn08393_c0), EC 1.3.1.10, 1.3.1.104, 1.3.1.39
   H+ + NADPH + (2E)-Hexadecenoyl-[acp] <-> NADP + Palmitoyl-ACP  (cytosol)
   Genes: MAHDIM_03195

24. (3R)-3-Hydroxybutanoyl-[acyl-carrier-protein] hydro-lyase (rxn05333_c0), EC 4.2.1.59, 4.2.1.58, 4.2.1.60, 4.2.1.61
   (R)-3-Hydroxydecanoyl-[acyl-carrier protein] <-> H2O + (2E)-Decenoyl-[acp]  (cytosol)
   Genes: MAHDIM_03190 or MAHDIM_04390 or MAHDIM_04635
   KEGG R04535; MetaNetX MNXR94876

25. Decanoyl-[acyl-carrier protein]:malonyl-CoA C-acyltransferase(decarboxylating, oxoacyl- and enoyl-reducing) (rxn05327_c0), EC 1.3.1.9
   H+ + NADH + (2E)-Decenoyl-[acp] -> NAD + Decanoyl-ACP  (cytosol)
   Genes: MAHDIM_03195 or MAHDIM_04390
   KEGG R04961; MetaNetX MNXR109252

26. Decanoyl-[acyl-carrier protein]:malonyl-[acyl-carrier-protein] C-acyltransferase (decarboxylating) (rxn05348_c0), EC 2.3.1.180
   H+ + Decanoyl-ACP + Malonyl-acyl-carrierprotein- -> CO2 + 3-oxododecanoyl-acp + ACP  (cytosol)
   Genes: MAHDIM_04390 or MAHDIM_04605 or MAHDIM_04625
   KEGG R04963; MetaNetX MNXR109254

27. fatty-acyl-ACP hydrolase (rxn08433_c0), EC 3.1.2.14
   H2O + Decanoyl-ACP -> H+ + ACP + Decanoate  (cytosol)
   KEGG R08158; MetaNetX MNXR111735

28. Decanoyl-[acyl-carrier protein]:malonyl-CoA C-acyltransferase(decarboxylating, oxoacyl- and enoyl-reducing and thioester-hydrolysing) (rxn05356_c0), EC 1.3.1.39, 1.3.1.10
   H+ + NADPH + (2E)-Decenoyl-[acp] -> NADP + Decanoyl-ACP  (cytosol)
   Genes: MAHDIM_03195 or MAHDIM_04390
   KEGG R04962; MetaNetX MNXR109253

29. (3R)-3-Hydroxybutanoyl-[acyl-carrier-protein] hydro-lyase (rxn05334_c0), EC 4.2.1.59, 4.2.1.58, 4.2.1.60, 4.2.1.61
   (R)-3-Hydroxyoctanoyl-[acyl-carrier protein] -> H2O + (2E)-Octenoyl-[acp]  (cytosol)
   Genes: MAHDIM_03190 or MAHDIM_04390 or MAHDIM_04635
   KEGG R04537; MetaNetX MNXR94888

30. Octanoyl-[acyl-carrier protein]:malonyl-CoA C-acyltransferase(decarboxylating, oxoacyl- and enoyl-reducing) (rxn05325_c0), EC 1.3.1.9
   H+ + NADH + (2E)-Octenoyl-[acp] -> NAD + Octanoyl-ACP  (cytosol)
   Genes: MAHDIM_03195 or MAHDIM_04390
   KEGG R04958; MetaNetX MNXR109249

31. Octanoyl-[acyl-carrier protein]:malonyl-[acyl-carrier-protein] C-acyltransferase (decarboxylating) (rxn05343_c0), EC 2.3.1.180
   H+ + Octanoyl-ACP + Malonyl-acyl-carrierprotein- -> CO2 + 3-oxodecanoyl-acp + ACP  (cytosol)
   Genes: MAHDIM_04390 or MAHDIM_04605 or MAHDIM_04625
   KEGG R04960; MetaNetX MNXR109251

32. fatty-acyl-ACP hydrolase (rxn08438_c0), EC 3.1.2.14
   H2O + Octanoyl-ACP -> H+ + ACP + octanoate  (cytosol)
   KEGG R08157; MetaNetX MNXR111734

33. Octanoyl-[acyl-carrier protein]:malonyl-CoA C-acyltransferase(decarboxylating, oxoacyl- and enoyl-reducing and thioester-hydrolysing) (rxn05352_c0), EC 1.3.1.10, 1.3.1.104, 1.3.1.39
   H+ + NADPH + (2E)-Octenoyl-[acp] -> NADP + Octanoyl-ACP  (cytosol)
   Genes: MAHDIM_03195 or MAHDIM_04390
   KEGG R04959; MetaNetX MNXR109250

34. (3R)-3-Hydroxypalmitoyl-[acyl-carrier-protein] hydro-lyase (rxn05335_c0), EC 4.2.1.59, 4.2.1.58, 4.2.1.60, 4.2.1.61
   HMA <-> H2O + (2E)-Tetradecenoyl-[acp]  (cytosol)
   Genes: MAHDIM_03190 or MAHDIM_04390 or MAHDIM_04635
   KEGG R04568; MetaNetX MNXR94879

35. Tetradecanoyl-[acyl-carrier protein]:malonyl-CoA C-acyltransferase(decarboxylating, oxoacyl- and enoyl-reducing) (rxn05323_c0), EC 1.3.1.9
   H+ + NADH + (2E)-Tetradecenoyl-[acp] -> NAD + Myristoyl-ACP  (cytosol)
   Genes: MAHDIM_03195 or MAHDIM_04390
   KEGG R04966; MetaNetX MNXR109255

36. Tetradecanoyl-[acyl-carrier protein]:malonyl-[acyl-carrier-protein] C-acyltransferase (decarboxylating) (rxn05344_c0), EC 2.3.1.180
   H+ + Myristoyl-ACP + Malonyl-acyl-carrierprotein- -> CO2 + 3-oxohexadecanoyl-acp + ACP  (cytosol)
   Genes: MAHDIM_04390 or MAHDIM_04605 or MAHDIM_04625
   KEGG R04968; MetaNetX MNXR109257

37. fatty-acyl-ACP hydrolase (rxn08434_c0), EC 3.1.2.14
   H2O + Myristoyl-ACP -> H+ + ACP + Myristic acid  (cytosol)
   KEGG R08159; MetaNetX MNXR111736

38. Tetradecanoyl-[acyl-carrier protein]:malonyl-CoA C-acyltransferase(decarboxylating, oxoacyl- and enoyl-reducing and thioester-hydrolysing) (rxn05351_c0), EC 1.3.1.39, 1.3.1.10
   H+ + NADPH + (2E)-Tetradecenoyl-[acp] -> NADP + Myristoyl-ACP  (cytosol)
   Genes: MAHDIM_03195 or MAHDIM_04390
   KEGG R04967; MetaNetX MNXR109256

39. Acyl-[acyl-carrier-protein]:malonyl-[acyl-carrier-protein] C-acyltransferase (decarboxylating) (rxn05347_c0), EC 2.3.1.180
   H+ + Malonyl-acyl-carrierprotein- + Acetyl-ACP -> CO2 + Acetoacetyl-ACP + ACP  (cytosol)
   Genes: MAHDIM_04390 or MAHDIM_04605 or MAHDIM_04625
   KEGG R04355; MetaNetX MNXR100912

40. Dodecanoyl-[acyl-carrier protein]: malonyl-CoA C-acyltransferase(decarboxylating, oxoacyl- and enoyl-reducing and thioester-hydrolysing) (rxn05355_c0), EC 1.3.1.10, 1.3.1.104, 1.3.1.39
   H+ + NADPH + (2E)-Dodecenoyl-[acp] -> NADP + Dodecanoyl-ACP  (cytosol)
   Genes: MAHDIM_03195 or MAHDIM_04390
   KEGG R04725; MetaNetX MNXR109081

41. acyl-[acyl-carrier-protein]:NAD+ oxidoreductase (rxn05994_c0), EC 1.3.1.9
   H+ + NADH + trans-2,3-Dehydroacyl-[acyl-carrier protein] -> NAD + Acyl-[acyl-carrier protein]  (cytosol)
   Genes: MAHDIM_03195
   KEGG R01403; MetaNetX MNXR106970

42. Acyl-[acyl-carrier protein]:NADP+ oxidoreductase (A-specific) (rxn05995_c0), EC 1.3.1.10, 1.3.1.104, 1.3.1.39
   H+ + NADPH + trans-2,3-Dehydroacyl-[acyl-carrier protein] -> NADP + Acyl-[acyl-carrier protein]  (cytosol)
   Genes: MAHDIM_03195
   KEGG R01404; MetaNetX MNXR106971

43. (3R)-3-Hydroxypalmitoyl-[acyl-carrier protein] hydro-lyase (rxn06698_c0), EC 4.2.1.59, 4.2.1.58, 4.2.1.60, 4.2.1.61
   R-3-hydroxypalmitoyl-acyl-carrierprotein- <-> H2O + 2-Hexadecenoyl-[acyl-carrier protein]  (cytosol)
   Genes: MAHDIM_03190 or MAHDIM_04635

44. rxn07579 (rxn07579_c0), EC 1.3.1.9
   H+ + NADH + (2E)-Octadecenoyl-[acp] -> NAD + Stearoyl-[acyl-carrier protein]  (cytosol)
   Genes: MAHDIM_03195
   KEGG R07765; MetaNetX MNXR111353

45. RXN-9548 (rxn34724_c0), EC 3.1.2.14
   H2O + Stearoyl-[acyl-carrier protein] -> H+ + ACP + ocdca  (cytosol)

46. 3-hydroxyacyl-[acyl-carrier-protein] dehydratase (n-C12:1) (rxn07976_c0), EC 4.2.1.59, 4.2.1.58, 4.2.1.60, 4.2.1.61
   (R)-3-hydroxy-cis-dodec-5-enoyl-[acyl-carrier protein] -> H2O + trans-3-cis-5-dodecenoyl-[acyl-carrier protein]  (cytosol)
   Genes: MAHDIM_03190 or MAHDIM_04635

47. enoyl-[acyl-carrier-protein] reductase (NADH) (n-C12:1) (rxn08386_c0), EC 1.3.1.9
   H+ + NADH + trans-3-cis-5-dodecenoyl-[acyl-carrier protein] <-> NAD + cis-dodec-5-enoyl-[acyl-carrier protein]  (cytosol)
   Genes: MAHDIM_03195

48. enoyl-[acyl-carrier-protein] reductase (NADPH) (n-C12:1) (rxn08387_c0), EC 1.3.1.39, 1.3.1.10
   H+ + NADPH + trans-3-cis-5-dodecenoyl-[acyl-carrier protein] <-> NADP + cis-dodec-5-enoyl-[acyl-carrier protein]  (cytosol)
   Genes: MAHDIM_03195

49. 3-hydroxyacyl-[acyl-carrier-protein] dehydratase (n-C14:1) (rxn07977_c0), EC 4.2.1.59, 4.2.1.58, 4.2.1.60, 4.2.1.61
   (R)-3-hydroxy-cis-myristol-7-eoyl-[acyl-carrier protein] -> H2O + trans-3-cis-7-myristoleoyl-[acyl-carrier protein]  (cytosol)
   Genes: MAHDIM_03190 or MAHDIM_04635

50. enoyl-[acyl-carrier-protein] reductase (NADH) (n-C14:1) (rxn08390_c0), EC 1.3.1.9
   H+ + NADH + trans-3-cis-7-myristoleoyl-[acyl-carrier protein] <-> NAD + Tetradecenoyl-ACP  (cytosol)
   Genes: MAHDIM_03195

51. enoyl-[acyl-carrier-protein] reductase (NADPH) (n-C14:1) (rxn08391_c0), EC 1.3.1.39, 1.3.1.10
   H+ + NADPH + trans-3-cis-7-myristoleoyl-[acyl-carrier protein] <-> NADP + Tetradecenoyl-ACP  (cytosol)
   Genes: MAHDIM_03195

52. 3-hydroxyacyl-[acyl-carrier-protein] dehydratase (n-C16:1) (rxn07978_c0), EC 4.2.1.59, 4.2.1.58, 4.2.1.60, 4.2.1.61
   (R)-3-hydroxy-cis-palm-9-eoyl-[acyl-carrier protein] -> H2O + trans-3-cis-9-palmitoleoyl-[acyl-carrier protein]  (cytosol)
   Genes: MAHDIM_03190 or MAHDIM_04635

53. enoyl-[acyl-carrier-protein] reductase (NADH) (n-C16:1) (rxn08394_c0), EC 1.3.1.9
   H+ + NADH + trans-3-cis-9-palmitoleoyl-[acyl-carrier protein] <-> NAD + Hexadecenoyl-ACP  (cytosol)
   Genes: MAHDIM_03195

54. enoyl-[acyl-carrier-protein] reductase (NADPH) (n-C16:1) (rxn08395_c0), EC 1.3.1.39, 1.3.1.10
   H+ + NADPH + trans-3-cis-9-palmitoleoyl-[acyl-carrier protein] <-> NADP + Hexadecenoyl-ACP  (cytosol)
   Genes: MAHDIM_03195

55. 3-hydroxyacyl-[acyl-carrier-protein] dehydratase (n-C18:0) (rxn07979_c0), EC 4.2.1.59, 4.2.1.58, 4.2.1.60, 4.2.1.61
   R-3-Hydroxyoctadecanoyl-acyl-carrierprotein- -> H2O + trans-octadec-2-enoyl-[acyl-carrier protein]  (cytosol)
   Genes: MAHDIM_03190 or MAHDIM_04635
   KEGG R07764; MetaNetX MNXR94883

56. 3-hydroxyacyl-[acyl-carrier-protein] dehydratase (n-C18:1) (rxn07980_c0), EC 4.2.1.59, 4.2.1.58, 4.2.1.60, 4.2.1.61
   (R)-3-hydroxy-cis-vacc-11-enoyl-[acyl-carrier protein] -> H2O + trans-3-cis-11-vacceoyl-[acyl-carrier protein]  (cytosol)
   Genes: MAHDIM_03190 or MAHDIM_04635

57. enoyl-[acyl-carrier-protein] reductase (NADH) (n-C18:1) (rxn08398_c0), EC 1.3.1.9
   H+ + NADH + trans-3-cis-11-vacceoyl-[acyl-carrier protein] <-> NAD + Octadecenoyl-ACP  (cytosol)
   Genes: MAHDIM_03195

58. enoyl-[acyl-carrier-protein] reductase (NADPH) (n-C18:1) (rxn08399_c0), EC 1.3.1.39, 1.3.1.10
   H+ + NADPH + trans-3-cis-11-vacceoyl-[acyl-carrier protein] <-> NADP + Octadecenoyl-ACP  (cytosol)
   Genes: MAHDIM_03195

59. fatty-acyl-ACP hydrolase (rxn09456_c0), EC 3.1.2.14
   H2O + Octadecanoyl-ACP -> H+ + ACP + ocdca  (cytosol)